reduced_model_S28 (LewisLabUCSD/iCHO3K): BLOOD GROUP SYNTHESIS
Organism: an organism or community that the file does not name
9 reactions and 12 genes.

- udp-n-acetyl-d-glucosamine + galactosyl glucosyl ceramide -> H+ + udp c9h11n2o12p2 + n-acetyl-beta-d-glucosaminyl-(1->3)-beta-d-galactosyl-(1->4)-beta-d-glucosylceramide in the Golgi apparatus. UDP-GlcNAc:betaGal beta-1,3-N-acetylglucosaminyltransferase 5, encoded by B3gnt5.
- udpgalactose + n-acetyl-beta-d-glucosaminyl-(1->3)-beta-d-galactosyl-(1->4)-beta-d-glucosylceramide -> H+ + udp c9h11n2o12p2 + lactoneotetraosylceramide in the Golgi apparatus. UDP-GlcNAc:betaGal beta-1,3-N-acetylglucosaminyltransferase 3, Golgi apparatus, encoded by B4galt1 or B4galt2 or B4galt3 or B4galt4 or B3gnt3.
- lactoneotetraosylceramide + udp-n-acetyl-d-glucosamine -> H+ + udp c9h11n2o12p2 + nlc5cer in the Golgi apparatus. UDP-GlcNAc:betaGal beta-1,3-N-acetylglucosaminyltransferase 1, encoded by B3gnt2 or B3gnt4 or B3gnt3.
- udpgalactose + nlc5cer -> H+ + udp c9h11n2o12p2 + nLc6Cer in the Golgi apparatus. UDP-GlcNAc:betaGal beta-1,3-N-acetylglucosaminyltransferase 3, Golgi apparatus, encoded by B4galt1 or B4galt3 or B4galt4 or B3gnt3.
- udp-n-acetyl-d-glucosamine + nLc6Cer -> H+ + udp c9h11n2o12p2 + nlc7cer in the Golgi apparatus. UDP-GlcNAc:betaGal beta-1,3-N-acetylglucosaminyltransferase 1, encoded by B3gnt2.
- udpgalactose + nlc7cer -> H+ + udp c9h11n2o12p2 + (Gal)4 (Glc)1 (GlcNAc)3 (Cer)1 in the Golgi apparatus. UDP-GlcNAc:betaGal beta-1,3-N-acetylglucosaminyltransferase 3, Golgi apparatus, encoded by B3galt1 or B3galt2 or B3galt5 or B3gnt3.
- (Gal)4 (Glc)1 (GlcNAc)3 (Cer)1 + gdp-l-fucose -> H+ + gdp c10h12n5o11p2 + (gal)4 (glc)1 (glcnac)3 (lfuc)1 (cer)1 in the Golgi apparatus. Alpha-(1,3)-fucosyltransferase, encoded by Fut9.
- gdp-l-fucose + (gal)4 (glc)1 (glcnac)3 (lfuc)1 (cer)1 -> H+ + gdp c10h12n5o11p2 + (gal)4 (glc)1 (glcnac)3 (lfuc)2 (cer)1 (13-14) in the Golgi apparatus. Alpha-(1,3)-fucosyltransferase, encoded by Fut9.
- gdp-l-fucose + (gal)4 (glc)1 (glcnac)3 (lfuc)2 (cer)1 (13-14) -> H+ + gdp c10h12n5o11p2 + (gal)4 (glc)1 (glcnac)3 (lfuc)3 (cer)1 (13 - 14) in the Golgi apparatus. Alpha-(1,3)-fucosyltransferase, encoded by Fut9.

Genes: B3gnt2, B3gnt4, B3gnt3, B4galt1, B4galt2, B4galt3, B4galt4, B3galt1, B3galt2, B3galt5, B3gnt5, Fut9